One subsystem of R_gnavus (DriesClose/Validation-PaRMMoSaHN), a genome-scale metabolic model of an organism or community that the file does not name: 4 reactions and 2 genes.

- Glucuronate ⇌ D-Fructuronate in the cytosol. D-glucuronate aldose-ketose-isomerase (EC 5.3.1.12), encoded by BPNJPA_09850 or BPNJPA_12415. KEGG R01482; MetaNetX MNXR100468.
- beta-D-Glucuronic acid ⇌ D-Fructuronate in the cytosol. D-glucuronate aldose-ketose-isomerase (EC 5.3.1.12), encoded by BPNJPA_09850 or BPNJPA_12415.
- D-Galacturonate ⇌ D-Tagaturonate in the cytosol. D-Galacturonate aldose-ketose-isomerase (EC 5.3.1.12), encoded by BPNJPA_09850 or BPNJPA_12415. KEGG R01983; MetaNetX MNXR100469.
- galacturonate ⇌ D-Tagaturonate in the cytosol. D-Galacturonate aldose-ketose-isomerase (EC 5.3.1.12), encoded by BPNJPA_09850 or BPNJPA_12415.

Genes: BPNJPA_09850, BPNJPA_12415

Subsystem: pectin degradation II